One subsystem of AGORA2 Helicobacter pylori Hp H 21, a genome-scale metabolic model of Helicobacter pylori Hp H 21, version 2.01: 24 reactions and 32 genes.
Reactions are grouped by the subsystem they have in other AGORA2 strains.

1. 1-Pyrroline-4-hydroxy-2-carboxylate aminohydrolase (decyclizing), EC 3.5.4.22
   1-Pyrroline-4-hydroxy-2-carboxylate + Water + proton <-> 2,5-Dioxopentanoate + Ammonium  (cytoplasm)
   Genes: AYS33_RS07025
   MetaNetX MNXR93752

2. 5-deoxyadenosine nuclosidase
   5-Deoxyadenosine + Water -> 5-deoxyribose + Adenine  (cytoplasm)

3. N-acetylornithine carbamoyltransferase, EC 2.1.3.9
   N(2)-acetyl-L-ornithine + Carbamoyl phosphate -> N-Acetyl-L-citrulline + hydrogenphosphate  (cytoplasm)
   Genes: AYS33_RS01970 or WP_001239856.1
   MetaNetX MNXR8742

4. Adenosylmethionine Decarboxylase, EC 4.1.1.50
   S-Adenosyl-L-methionine + proton -> S-Adenosylmethioninamine + Carbon dioxide  (cytoplasm)
   Rhea 15984; KEGG R00178; MetaNetX MNXR95455

5. amidase, EC 3.5.1.4
   4-Guanidinobutanamide + Water -> 4-Guanidinobutanoate + Ammonium  (cytoplasm)
   Genes: AYS33_RS01660
   MetaNetX MNXR81677

6. L-Arginine:glycine amidinotransferase
   4-Aminobutanoate + L-arginine <-> 4-Guanidinobutanoate + Ornithine  (cytoplasm)
   Genes: AYS33_RS07070 or WP_001155084.1

7. ornithine transaminase, EC 2.6.1.13
   2-Oxoglutarate + Ornithine -> L-Glutamate 5-semialdehyde + L-glutamate  (cytoplasm)
   MetaNetX MNXR32050

8. amidase, EC 3.5.1.4
   Water + 2-Phenylacetamide -> Ammonium + phenylacetate  (cytoplasm)
   Genes: AYS33_RS01660
   MetaNetX MNXR81678

9. amidase, EC 3.5.1.4
   Acetamide + Water -> Acetate + Ammonium  (cytoplasm)
   Genes: AYS33_RS01660
   MetaNetX MNXR81680

10. amidase, EC 3.5.1.4
   Acrylamide + Water -> acrylate + Ammonium  (cytoplasm)
   Genes: AYS33_RS01660
   MetaNetX MNXR81681

11. arginine decarboxylase, EC 4.1.1.19
   L-arginine + proton -> agmatinium(2+) + Carbon dioxide  (cytoplasm)
   Genes: WP_001158567.1 or AYS33_RS04050
   MetaNetX MNXR778

12. Agmantine deiminase, EC 3.5.3.12
   agmatinium(2+) + Water -> N-Carbamoylputrescine + Ammonium  (cytoplasm)
   Genes: WP_000827170.1 or AYS33_RS00430
   MetaNetX MNXR81576

13. Creatinine iminohydrolase
   creatinine + Water + proton <-> N-Methylhydantoin + Ammonium  (cytoplasm)
   Genes: WP_000825053.1 or AYS33_RS04550 or AYS33_RS04560

14. L-Erythro-4-Hydroxyglutamate:2-Oxoglutarate Aminotransferase, EC 2.6.1.1
   2-Oxoglutarate + erythro-4-hydroxy-L-glutamate(1-) -> 4-hydroxy-2-oxoglutarate(2-) + L-glutamate  (cytoplasm)
   Genes: WP_001147090.1 or AYS33_RS03270
   MetaNetX MNXR33771

15. 2-dehydro-3-deoxy-phosphogluconate aldolase, EC 4.1.2.14
   4-hydroxy-2-oxoglutarate(2-) <-> glyoxylate + Pyruvate  (cytoplasm)
   Genes: (AYS33_RS03695 and AYS33_RS03695) or AYS33_RS03695
   MetaNetX MNXR1487

16. gamma-glutamyl-gamma aminobutyric acid dehydrogenase, EC 1.2.1.-
   gamma-glutamyl-gamma-butyraldehyde + Water + Nicotinamide adenine dinucleotide phosphate <-> gamma-glutamyl-gamma aminobutyric acid + 2 proton + Nicotinamide adenine dinucleotide phosphate - reduced  (cytoplasm)
   Genes: WP_000860901.1 or AYS33_RS05840
   MetaNetX MNXR2598

17. Gamma-glutamyl-gamma aminobutyric acid dehydrogenase, NAD, EC 1.2.1.-
   gamma-glutamyl-gamma-butyraldehyde + Water + Nicotinamide adenine dinucleotide <-> gamma-glutamyl-gamma aminobutyric acid + 2 proton + Nicotinamide adenine dinucleotide - reduced  (cytoplasm)
   Genes: WP_000860901.1 or AYS33_RS05840
   MetaNetX MNXR85589

18. Glutathionylspermidine synthetase, EC 6.3.1.8
   ATP + Reduced glutathione + Spermidine -> ADP + Glutathionylspermidine + proton + hydrogenphosphate  (cytoplasm)
   Genes: WP_001196111.1
   MetaNetX MNXR2823

19. methylthioadenosine nucleosidase, EC 3.2.2.16
   5-Methylthioadenosine + Water -> 5-Methylthio-D-ribose + Adenine  (cytoplasm)
   MetaNetX MNXR3638

20. L-ProlineNADP+ 5-oxidoreductase, EC 1.5.1.2
   Nicotinamide adenine dinucleotide phosphate + L-proline <-> 1-Pyrroline-5-carboxylate + 2 proton + Nicotinamide adenine dinucleotide phosphate - reduced  (cytoplasm)
   Genes: WP_000404493.1 or AYS33_RS05685
   MetaNetX MNXR7299

21. L-ProlineNAD+ 5-Oxidoreductase, EC 1.5.1.2, 1.5.99.8
   Nicotinamide adenine dinucleotide + L-proline -> 1-Pyrroline-5-carboxylate + 2 proton + Nicotinamide adenine dinucleotide - reduced  (cytoplasm)
   Genes: AYS33_RS05685 or WP_000404493.1
   Rhea 14108; KEGG R01248; MetaNetX MNXR102303

22. Proline Dehydrogenase, EC 1.5.-.-, 1.5.99.8
   Flavin adenine dinucleotide oxidized + L-proline -> 1-Pyrroline-5-carboxylate + Flavin adenine dinucleotide reduced + proton  (cytoplasm)
   Genes: AYS33_RS00460
   KEGG R10507; MetaNetX MNXR103187

23. Proline dehydrogenase (trans-4-Hydroxy-L-proline), EC 1.5.99.8
   trans-4-hydroxy-L-proline + Flavin adenine dinucleotide oxidized <-> L-1-Pyrroline-3-hydroxy-5-carboxylate + Flavin adenine dinucleotide reduced + proton  (cytoplasm)
   Genes: AYS33_RS00460
   MetaNetX MNXR85051

24. urease, EC 3.5.1.5
   Water + 2 proton + Urea -> Carbon dioxide + 2 Ammonium  (cytoplasm)
   Genes: (AYS33_RS00540 and AYS33_RS00545 and AYS33_RS00545) or ((WP_000583095.1 or AYS33_RS00530) and AYS33_RS00515 and (AYS33_RS00525 or WP_000357453.1) and (WP_000238762.1 or AYS33_RS00520)) or AYS33_RS04325
   MetaNetX MNXR84402

Genes: AYS33_RS07025, AYS33_RS01970, WP_001239856.1, WP_000827170.1, AYS33_RS00430, AYS33_RS01660, AYS33_RS07070, WP_001155084.1, WP_001158567.1, AYS33_RS04050, WP_000825053.1, AYS33_RS04550, AYS33_RS04560, AYS33_RS03695, WP_001147090.1, AYS33_RS03270, WP_000860901.1, AYS33_RS05840, WP_001196111.1, WP_000404493.1, AYS33_RS05685, AYS33_RS00460, AYS33_RS00540, AYS33_RS00545, WP_000583095.1, AYS33_RS00530, AYS33_RS00515, AYS33_RS00525, WP_000357453.1, WP_000238762.1, AYS33_RS00520, AYS33_RS04325

Subsystem: Arginine and proline metabolism